Lysine metabolism in Acinetobacter baumannii 53264
Subsystem of AGORA2 Acinetobacter baumannii 53264, a genome-scale metabolic model of Acinetobacter baumannii 53264, version 2.01. It holds 10 reactions and 16 genes.

1. 4-hydroxy-tetrahydrodipicolinate synthase (4HTHDS)
   L-Aspartate 4-semialdehyde + Pyruvate ⇌ 4-hydroxy-tetrahydrodipicolinate + Water + proton  (cytosol)
   Genes: 1216295.3.233.peg or 1216295.3.3549.peg or 1216295.3.891.peg

2. 4-hydroxy-tetrahydrodipicolinate reductase (4HTHDR)
   4-hydroxy-tetrahydrodipicolinate + proton + Nicotinamide adenine dinucleotide - reduced ⇌ Water + Nicotinamide adenine dinucleotide + 2,3,4,5-Tetrahydrodipicolinate  (cytosol)
   Genes: 1216295.3.3574.peg

3. tetrahydrodipicolinate succinylase (THDPS), EC 2.3.1.117
   Water + Succinyl-CoA + 2,3,4,5-Tetrahydrodipicolinate → Coenzyme A + N-Succinyl-2-L-amino-6-oxoheptanedioate  (cytosol)
   Genes: 1216295.3.2747.peg

4. succinyldiaminopimelate transaminase (SDPTA), EC 2.6.1.17
   2-Oxoglutarate + N-Succinyl-LL-2,6-diaminoheptanedioate ⇌ L-glutamate + N-Succinyl-2-L-amino-6-oxoheptanedioate  (cytosol)
   Genes: 1216295.3.1489_10.peg

5. Acetyl-L,L-diaminopimelate aminotransferase (ACEDIPIT), EC 2.6.1.-
   2-Oxoglutarate + N6-Acetyl-LL-2,6-diaminoheptanedioate ⇌ N Acetyl L 2 amino 6 oxopimelate + L-glutamate  (cytosol)
   Genes: 1216295.3.1899.peg or 1216295.3.2764.peg or 1216295.3.697.peg

6. N-acetyl-L,L-diaminopimelate deacetylase (DAPDA), EC 3.5.1.47
   Water + N6-Acetyl-LL-2,6-diaminoheptanedioate ⇌ LL-2,6-Diaminoheptanedioate + Acetate  (cytosol)
   Genes: 1216295.3.2807_17.peg

7. diaminopimelate epimerase (DAPE), EC 5.1.1.7
   LL-2,6-Diaminoheptanedioate ⇌ meso-2,6-Diaminoheptanedioate  (cytosol)
   Genes: B495_RS0114410

8. diaminopimelate decarboxylase (DAPDC), EC 4.1.1.20
   meso-2,6-Diaminoheptanedioate + proton → Carbon dioxide + L-lysine  (cytosol)
   Genes: 1216295.3.1420_22.peg or 1216295.3.3013_21.peg or 1216295.3.849_22.peg

9. Lysine 2,3-aminomutase (EC 5.4.3.2) (LYSAM)
   L-lysine ⇌ (3S)-3,6-Diaminohexanoate  (cytosol)
   Genes: B495_RS0113545

10. succinyl-diaminopimelate desuccinylase (SDPDS), EC 3.5.1.18
   Water + N-Succinyl-LL-2,6-diaminoheptanedioate → LL-2,6-Diaminoheptanedioate + Succinate  (cytosol)
   Genes: 1216295.3.2983.peg